One subsystem of 495.31 (emmamglass/PATHGENN), a genome-scale metabolic model of Neisseria elongata: 22 reactions and 26 genes.
The model file names no subsystems; reactions are grouped by the subsystem or pathway that their identifiers have in BiGG, VMH, KEGG or MetaCyc, so a group may be only a fragment of its pathway.
Gene identifiers with a prefix, such as nel:NELON_08240, appear to be sequence matches in KEGG and can belong to other species.

reaction | equation | compartment | EC | gene rule | PMID
L-erythro-4-Hydroxyglutamate:2-oxoglutarate aminotransferase | (2S,4R)-2-amino-4-hydroxypentanedioate + 2-Oxoglutarate <=> (2R)-2-hydroxy-4-oxopentanedioate + L-Glutamate | cytosol | 2.6.1.1, 2.6.1.23 | nel:NELON_08240 or pmut:DPM13_18890 | -
Amino-Acid N-Acetyltransferase | Acetyl-CoA + L-Glutamate => N-Acetyl-L-glutamate + CoA + H+ | cytosol | 2.3.1.1 | mbat:BN1208_1160 or nel:NELON_09075 or mter:4434518_02443 or nel:NELON_01205 or psni:NIBR502771_14350 | -
2-N-acetyl-L-ornithine:L-glutamate N-acetyltransferase | L-Glutamate + N-Acetylornithine <=> Ornithine + N-Acetyl-L-glutamate | cytosol | 2.3.1.35 | nel:NELON_01205 | -
Carbamoyl-phosphate:L-ornithine carbamoyltransferase | Ornithine + Carbamoylphosphate => Citrulline + Phosphate + H+ | cytosol | 2.1.3.3 | nel:NELON_03685 | -
ACETYLGLUTKIN-RXN | ATP + N-Acetyl-L-glutamate <=> ADP + n-acetylglutamyl-phosphate | cytosol | 2.7.2.8 | nel:NELON_09250 | -
N-Acetyl-G-Glutamyl-Phosphate Reductase, Irreversible, Mitochondrial | NADPH + n-acetylglutamyl-phosphate + H+ <=> NADP + 2-Acetamido-5-oxopentanoate + Phosphate | cytosol | 1.2.1.38 | nel:NELON_09685 | -
2-N-acetyl-L-ornithine:2-oxoglutarate 5-aminotransferase | N-Acetylornithine + 2-Oxoglutarate <=> L-Glutamate + 2-Acetamido-5-oxopentanoate | cytosol | 2.6.1.11 | nel:NELON_09145 | -
ATP-L-glutamate 5-phosphotransferase | ATP + L-Glutamate <=> ADP + L-Glutamyl 5-phosphate | cytosol | 2.7.2.11 | nel:NELON_03025 | -
Glutamate-5-Semialdehyde Dehydrogenase, Glyoxysome | L-Glutamyl 5-phosphate + NADPH + H+ => L-Glutamate5-semialdehyde + NADP + Phosphate | cytosol | 1.2.1.41 | nel:NELON_10465 | -
L-Glutamate 5-semialdehyde:NAD+ oxidoreductase | H2O + NAD + L-Glutamate5-semialdehyde <=> NADH + L-Glutamate + 2 H+ | cytosol | 1.2.1.88, 1.5.1.12 | nel:NELON_08805 | -
N4-Acetylaminobutanal:NAD+ oxidoreductase | N4-Acetylaminobutanal + H2O + NAD <=> 4-Acetamidobutanoate + NADH + 2 H+ | cytosol | 1.2.1.3 | sld:T261_0279 or nmj:NM96_00780 or nel:NELON_09695 | -
4-Aminobutyraldehyde:NAD+ oxidoreductase | 4-Aminobutanal + H2O + NADP <=> GABA + NADPH + 2 H+ | cytosol | 1.2.1.3 | sld:T261_0279 or nmj:NM96_00780 or nel:NELON_09695 | -
1-pyrroline dehydrogenase | H2O + NAD + 4-Aminobutanal <=> NADH + 2 H+ + GABA | cytosol | 1.2.1.-, 1.2.1.19, 1.2.1.3 | sld:T261_0279 or nmj:NM96_00780 or nel:NELON_09695 | -
Acetyl-Coa:Putrescine N-Acetyltransferase | Putrescine + Acetyl-CoA => N-Acetylputrescine + CoA + H+ | cytosol | 2.3.1.57 | chel:AL346_03710 or rpm:RSPPHO_03269 | -
4-Guanidinobutanamide amidohydrolase | 4-Guanidinobutanamide + H2O => 4-Guanidinobutanoate + NH3 | cytosol | 3.5.1.4 | vei:Veis_0353 or lagg:B0E33_10030 or nel:NELON_09105 | -
1-pyrroline-5-carboxylate reductase | L-Proline + NADP <=> 1-Pyrroline-5-carboxylate + NADPH + 2 H+ | cytosol | 1.5.1.2 | aka:TKWG_11425 or nel:NELON_00550 | -
1-pyrroline-5-carboxylate reductase | NAD + L-Proline <=> NADH + 2 H+ + 1-Pyrroline-5-carboxylate | cytosol | 1.5.1.2 | aka:TKWG_11425 or nel:NELON_00550 | -
HPROa | trans-4-Hydroxy-L-proline + NAD <=> 3-Hydroxy-L-1-pyrroline-5-carboxylate + NADH + 2 H+ | cytosol | 1.5.1.2 | aka:TKWG_11425 or nel:NELON_00550 | -
L-hydroxyproline dehydrogenase (NADP) | NADP + trans-4-Hydroxy-L-proline <=> NADPH + 2 H+ + 3-Hydroxy-L-1-pyrroline-5-carboxylate | cytosol | 1.5.1.2 | aka:TKWG_11425 or nel:NELON_00550 | -
Urea-1-carboxylate amidohydrolase | Allophanate + H2O + 3 H+ => 2 CO2 + 2 NH3 | cytosol | 3.5.1.54 | ndp:E2C04_14660 | -
L-erythro-4-Hydroxyglutamate:NAD+ oxidoreductase | 4-Hydroxy-L-glutamate + NADH + 2 H+ <=> L-4-Hydroxyglutamatesemialdehyde + H2O + NAD | cytosol | 1.5.1.12, 1.5.99.8 | nel:NELON_08805 | -
Creatinine iminohydrolase | Creatinine + H2O + H+ <=> N-Methylhydantoin + NH3 | cytosol | 3.5.4.1, 3.5.4.21 | nma:NMA1129 | -

Subsystem: Arginine and proline metabolism